Biosynthesis of secondary metabolites - Candidatus Enterococcus dunnyi 9D6_DIV0238
KEGG pathway edun01110
Organism: Candidatus Enterococcus dunnyi 9D6_DIV0238
Genes are placed on KEGG's reference pathway by orthology. The organism may not use every step.
Only part of this genome's gene assignments is listed here.
Class: Pathway map

## Reactions
  Links Sinigrin and Sinigrin-6-phosphate. Sinigrin + Protein N(pi)-phospho-L-histidine <=> Sinigrin-6-phosphate + Protein histidine (R13791, EC 2.7.1.-). Catalysed by beta-glucoside PTS system EIICBA component: A5889_002370.
